One carbon pool by folate in Streptococcus gordonii str. Challis substr. CH1
Subsystem of Path2Models BMID000000141237, a genome-scale metabolic model of Streptococcus gordonii str. Challis substr. CH1. It holds 27 reactions and 16 genes.
The model assigns no subsystems; reactions are grouped by the KEGG pathway of their KEGG reaction, so a group may be only a fragment of its pathway. Arrows are two-way because the pipeline did not curate directions.

1. 5,10-Methylenetetrahydrofolate:dUMP C-methyltransferase (MNXR5095_i), EC 2.1.1.45
   (6R)-5,10-methylenetetrahydrofolate + dUMP <-> dTMP + dihydrofolate(2-)  (intracellular)
   Genes: SGO_1143

2. 5,6,7,8-tetrahydrofolate:NAD+ oxidoreductase (MNXR14705_i), EC 1.5.1.3
   H(+) + NADH(2-) + dihydrofolate(2-) <-> (6S)-5,6,7,8-tetrahydrofolate + NAD(+)  (intracellular)
   Genes: SGO_0348 or SGO_1141

3. dihydrofolate:NAD+ oxidoreductase (MNXR14999_i), EC 1.5.1.3
   H(+) + NADH(2-) + folate <-> dihydrofolate(2-) + NAD(+)  (intracellular)
   Genes: SGO_0348 or SGO_1141

4. 5,6,7,8-tetrahydrofolate:NADP+ oxidoreductase (MNXR1561_i), EC 1.5.1.3
   H(+) + dihydrofolate(2-) + NADPH <-> NADP(+) + (6S)-5,6,7,8-tetrahydrofolate  (intracellular)
   Genes: SGO_0348 or SGO_1141

5. dihydrofolate:NADP+ oxidoreductase (MNXR2269_i), EC 1.5.1.3
   H(+) + NADPH + folate <-> dihydrofolate(2-) + NADP(+)  (intracellular)
   Genes: SGO_0348 or SGO_1141

6. 5-methyltetrahydrofolate:NADP+ oxidoreductase (MNXR3645_i), EC 1.5.1.20, 1.7.99.5
   H(+) + (6R)-5,10-methylenetetrahydrofolate + NADPH <-> 5-methyltetrahydrofolate(2-) + NADP(+)  (intracellular)
   Genes: SGO_0311

7. 5-methyltetrahydrofolate:NAD+ oxidoreductase (MNXR3644_i), EC 1.5.1.20
   H(+) + NADH(2-) + (6R)-5,10-methylenetetrahydrofolate <-> 5-methyltetrahydrofolate(2-) + NAD(+)  (intracellular)
   Genes: SGO_0311

8. 5-Methyltetrahydrofolate:L-homocysteine S-methyltransferase (MNXR3495_i), EC 2.1.1.13, 2.1.1.14
   L-methionine zwitterion + (6S)-5,6,7,8-tetrahydrofolate <-> homocysteine zwitterion + 5-methyltetrahydrofolate(2-)  (intracellular)
   Genes: SGO_0310

9. 5-methyltetrahydrofolate:ferredoxin oxidoreductase (MNXR8683_i), EC 1.5.7.1
   2 H(+) + 2 reduced ferredoxin + (6R)-5,10-methylenetetrahydrofolate <-> 2 oxidized ferredoxin + 5-methyltetrahydrofolate(2-)  (intracellular)
   Genes: SGO_0311

10. 5,6,7,8-tetrahydrofolate:NAD+ oxidoreductase (MNXR14706_i), EC 1.5.1.3
   2 H(+) + 2 NADH(2-) + folate <-> (6S)-5,6,7,8-tetrahydrofolate + 2 NAD(+)  (intracellular)
   Genes: SGO_0348 or SGO_1141

11. 5,10-methylenetetrahydrofolate:NAD+ oxidoreductase (MNXR3643_i), EC 1.5.1.15, 1.5.1.5
   (6R)-5,10-methylenetetrahydrofolate + NAD(+) <-> NADH(2-) + (6R)-5,10-methenyltetrahydrofolate  (intracellular)
   Genes: SGO_0690

12. R04326 (MNXR15637_i), EC 2.1.2.2
   H2O + N(1)-(5-phospho-D-ribosyl)glycinamide(1-) + (6R)-5,10-methenyltetrahydrofolate <-> 2 H(+) + N(2)-formyl-N(1)-(5-phospho-D-ribosyl)glycinamide(2-) + (6S)-5,6,7,8-tetrahydrofolate  (intracellular)
   Genes: SGO_0038

13. 10-Formyltetrahydrofolate:5'-phosphoribosylglycinamide formyltransferase (MNXR2551_i), EC 2.1.2.2
   H(+) + N(2)-formyl-N(1)-(5-phospho-D-ribosyl)glycinamide(2-) + (6S)-5,6,7,8-tetrahydrofolate <-> 10-formyltetrahydrofolate(2-) + N(1)-(5-phospho-D-ribosyl)glycinamide(1-)  (intracellular)
   Genes: SGO_0038 or SGO_0040 or SGO_1210 or SGO_1808

14. 10-Formyltetrahydrofolate:5'-phosphoribosyl-5-amino-4-imidazolecarboxamide formyltransferase (MNXR588_i), EC 2.1.2.3
   10-formyltetrahydrofolate(2-) + 5-amino-1-(5-phospho-D-ribosyl)imidazole-4-carboxamide(2-) <-> 5-formamido-1-(5-phospho-D-ribosyl)imidazole-4-carboxamide(2-) + (6S)-5,6,7,8-tetrahydrofolate  (intracellular)
   Genes: SGO_0040 or SGO_0038 or SGO_1210 or SGO_1808

15. 5,10-Methylenetetrahydrofolate:glycine hydroxymethyltransferase (MNXR2619_i), EC 2.1.2.1
   (6R)-5,10-methylenetetrahydrofolate + H2O + glycine <-> L-serine + (6S)-5,6,7,8-tetrahydrofolate  (intracellular)
   Genes: SGO_1151

16. 5-Formiminotetrahydrofolate:L-glutamate N-formiminotransferase (MNXR32839_i), EC 2.1.2.5, 4.3.1.4
   L-glutamate + 5-formimidoyltetrahydrofolate(2-) <-> N-formimidoyl-L-glutamate(1-) + (6S)-5,6,7,8-tetrahydrofolate  (intracellular)
   Genes: SGO_1806 or SGO_1813

17. 5-Formyltetrahydrofolate:L-glutamate N-formiminotransferase (MNXR59457_i), EC 2.1.2.5
   H(+) + N-formyl-L-glutamate(2-) + (6S)-5,6,7,8-tetrahydrofolate <-> L-glutamate + 5-Formyltetrahydrofolate  (intracellular)
   Genes: SGO_1806

18. 5-Formyltetrahydrofolate cyclo-ligase (ADP-forming) (MNXR55443_i), EC 6.3.3.2
   H(+) + ATP + 5-Formyltetrahydrofolate <-> H(+) + (6R)-5,10-methenyltetrahydrofolate + ADP + phosphate  (intracellular)
   Genes: SGO_0160

19. 5-Formiminotetrahydrofolate ammonia-lyase (cyclizing) (MNXR2315_i), EC 4.3.1.4
   2 H(+) + 5-formimidoyltetrahydrofolate(2-) <-> NH4(+) + (6R)-5,10-methenyltetrahydrofolate  (intracellular)
   Genes: SGO_1807

20. 5,10-Methenyltetrahydrofolate 5-hydrolase (decyclizing) (MNXR3641_i), EC 3.5.4.9, 6.3.4.3
   H2O + (6R)-5,10-methenyltetrahydrofolate <-> H(+) + 10-formyltetrahydrofolate(2-)  (intracellular)
   Genes: SGO_0690

21. 10-Formyltetrahydrofolate:L-methionyl-tRNA N-formyltransferase (MNXR55425_i), EC 2.1.2.9
   (6S)-5,6,7,8-tetrahydrofolate + N-formylmethionyl-tRNA(fMet) <-> 10-formyltetrahydrofolate(2-) + Met-tRNA(Met)  (intracellular)
   Genes: SGO_0597

22. Formate:tetrahydrofolate ligase (ADP-forming) (MNXR2319_i), EC 3.5.4.9, 6.3.4.3
   ATP + formate + (6S)-5,6,7,8-tetrahydrofolate <-> 10-formyltetrahydrofolate(2-) + ADP + phosphate  (intracellular)
   Genes: SGO_1210 or SGO_1808 or SGO_0038 or SGO_0040

23. 5,10-methylenetetrahydrofolate:NADP+ oxidoreductase (MNXR3642_i), EC 1.5.1.5
   (6R)-5,10-methylenetetrahydrofolate + NADP(+) <-> (6R)-5,10-methenyltetrahydrofolate + NADPH  (intracellular)
   Genes: SGO_0690

24. S-aminomethyldihydrolipoylprotein:(6S)-tetrahydrofolate aminomethyltransferase (ammonia-forming) (MNXR55550_i), EC 2.1.2.10
   NH4(+) + dihydrolipoylprotein + (6R)-5,10-methylenetetrahydrofolate <-> (6S)-5,6,7,8-tetrahydrofolate + S(8)-aminomethyldihydrolipoylprotein  (intracellular)
   Genes: SGO_1151

25. 5,6,7,8-tetrahydrofolate:NADP+ oxidoreductase (MNXR14707_i), EC 1.5.1.3
   2 H(+) + 2 NADPH + folate <-> 2 NADP(+) + (6S)-5,6,7,8-tetrahydrofolate  (intracellular)
   Genes: SGO_0348 or SGO_1141

26. 5-Formiminotetrahydrofolate:glycine N-formiminotransferase (MNXR6198_i), EC 2.1.2.4
   glycine + 5-formimidoyltetrahydrofolate(2-) <-> N-formimidoylglycine zwitterion + (6S)-5,6,7,8-tetrahydrofolate  (intracellular)
   Genes: SGO_1806

27. 5,10-Methylenetetrahydrofolate:D-alanine 2-hydroxymethyltransferase (MNXR14750_i), EC 2.1.2.7
   D-alanine zwitterion + (6R)-5,10-methylenetetrahydrofolate + H2O <-> 2-methylserine zwitterion + (6S)-5,6,7,8-tetrahydrofolate  (intracellular)
   Genes: SGO_1151